One subsystem of Path2Models BMID000000141550, a genome-scale metabolic model of Carboxydothermus hydrogenoformans (strain Z-2901 / DSM 6008): 37 reactions and 59 genes.
The model assigns no subsystems; reactions are grouped by the KEGG pathway of their KEGG reaction, so a group may be only a fragment of its pathway. Arrows are two-way because the pipeline did not curate directions.

1. D-fructose-1,6-bisphosphate D-glyceraldehyde-3-phosphate-lyase (glycerone-phosphate-forming), EC 4.1.2.13
   D-fructofuranose 1,6-bisphosphate(4-) ⇌ D-glyceraldehyde 3-phosphate + glycerone phosphate  (intracellular)
   Genes: CHY_0128 or CHY_1039 or MetaCyc_GJCN_128_MONOMER
   KEGG R01068, R01070

2. D-glyceraldehyde-3-phosphate:NAD+ oxidoreductase (phosphorylating), EC 1.2.1.12, 1.2.1.13, 1.2.1.59
   H(+) + NADH(2-) + 3-phosphonato-D-glyceroyl phosphate(4-) ⇌ D-glyceraldehyde 3-phosphate + NAD(+) + phosphate  (intracellular)
   Genes: CHY_0280 or MetaCyc_GJCN_281_MONOMER
   KEGG R01061

3. D-glyceraldehyde-3-phosphate aldose-ketose-isomerase, EC 5.3.1.1
   glycerone phosphate ⇌ D-glyceraldehyde 3-phosphate  (intracellular)
   Genes: CHY_0282 or MetaCyc_GJCN_283_MONOMER
   KEGG R01015

4. D-glyceraldehyde-3-phosphate:ferredoxin oxidoreductase, EC 1.2.7.5, 1.2.7.6
   2 H(+) + 3-phospho-D-glycerate + 2 reduced ferredoxin ⇌ 2 oxidized ferredoxin + H2O + D-glyceraldehyde 3-phosphate  (intracellular)
   Genes: CHY_0789 or CHY_1329 or CHY_1747
   KEGG R07159

5. D-glyceraldehyde-3-phosphate:NADP+ oxidoreductase (phosphorylating), EC 1.2.1.13, 1.2.1.59
   H(+) + 3-phosphonato-D-glyceroyl phosphate(4-) + NADPH ⇌ NADP(+) + D-glyceraldehyde 3-phosphate + phosphate  (intracellular)
   Genes: CHY_0280 or MetaCyc_GJCN_281_MONOMER
   KEGG R01063

6. D-glyceraldehyde 3-phosphate:NADP+ oxidoreductase, EC 1.2.1.9
   H2O + NADP(+) + D-glyceraldehyde 3-phosphate ⇌ 2 H(+) + 3-phospho-D-glycerate + NADPH  (intracellular)
   Genes: CHY_0789 or CHY_1329 or CHY_1747 or MetaCyc_GJCN_281_MONOMER
   KEGG R01058

7. 2-Phospho-D-glycerate 2,3-phosphomutase, EC 5.4.2.1, 5.4.2.4
   3-phospho-D-glycerate ⇌ 2-phospho-D-glycerate  (intracellular)
   Genes: CHY_0283 or MetaCyc_GJCN_284_MONOMER
   KEGG R01518

8. 2-phospho-D-glycerate hydro-lyase (phosphoenolpyruvate-forming), EC 4.2.1.11
   H2O + phosphoenolpyruvate ⇌ 2-phospho-D-glycerate  (intracellular)
   Genes: CHY_0284 or MetaCyc_GJCN_285_MONOMER
   KEGG R00658

9. ATP:3-phospho-D-glycerate 1-phosphotransferase, EC 2.7.2.3
   3-phosphonato-D-glyceroyl phosphate(4-) + ADP ⇌ 3-phospho-D-glycerate + ATP  (intracellular)
   Genes: CHY_0281 or MetaCyc_GJCN_282_MONOMER
   KEGG R01512

10. Ethanol:NADP+ oxidoreductase, EC 1.1.1.1, 1.1.1.184, 1.1.1.191, 1.1.1.2, 1.1.1.21, 1.1.1.215, 1.1.1.263, 1.1.1.265, 1.1.1.283, 1.1.1.71, 1.1.1.72, 1.1.1.79, 1.1.1.91
   H(+) + NADPH + acetaldehyde ⇌ ethanol + NADP(+)  (intracellular)
   Genes: CHY_0925
   KEGG R00746

11. ethanol:NAD+ oxidoreductase, EC 1.1.1.1, 1.1.1.6, 1.1.1.71, 1.1.1.78
   H(+) + NADH(2-) + acetaldehyde ⇌ ethanol + NAD(+)  (intracellular)
   Genes: CHY_0925 or MetaCyc_GJCN_1306_MONOMER
   KEGG R00754

12. ethanol:cytochrome c oxidoreductase, EC 1.1.2.8
   2 H(+) + 2 ferrocytochrome c + acetaldehyde ⇌ 2 ferricytochrome c + ethanol  (intracellular)
   Genes: CHY_0925
   KEGG R05198

13. ethanol:cytochrome c oxidoreductase, EC 1.1.2.7
   2 H(+) + 2 a reduced cytochrome cL + acetaldehyde ⇌ ethanol + 2 Cytochrome cL  (intracellular)
   Genes: CHY_0925
   KEGG R09127

14. enzyme N6-(dihydrolipoyl)lysine:NAD+ oxidoreductase, EC 1.8.1.4
   H(+) + NADH(2-) + Enzyme N6-(lipoyl)lysine ⇌ dihydrolipoylprotein + NAD(+)  (intracellular)
   Genes: CHY_0713 or CHY_0043 or CHY_0044 or CHY_0046 or CHY_0575 or CHY_0577 or CHY_0578 or CHY_1310 or CHY_1311 or CHY_1312 or CHY_1313 or CHY_1970 or CHY_1971 or CHY_1972 or CHY_1973
   KEGG R07618

15. acetyl-CoA:enzyme N6-(dihydrolipoyl)lysine S-acetyltransferase, EC 2.3.1.12
   dihydrolipoylprotein + acetyl-CoA(4-) ⇌ CoA + [Dihydrolipoyllysine-residue acetyltransferase] S-acetyldihydrolipoyllysine  (intracellular)
   Genes: CHY_0713
   KEGG R02569

16. R03270, EC 1.2.4.1
   H(+) + [Dihydrolipoyllysine-residue acetyltransferase] S-acetyldihydrolipoyllysine + Thiamine diphosphate ⇌ 2-Hydroxyethyl-ThPP + Enzyme N6-(lipoyl)lysine  (intracellular)
   Genes: CHY_0713
   KEGG R03270

17. pyruvate:thiamin diphosphate acetaldehydetransferase (decarboxylating), EC 1.2.4.1, 2.2.1.6, 4.1.1.1
   H(+) + H(+) + pyruvate + Thiamine diphosphate ⇌ CO(2) + 2-Hydroxyethyl-ThPP  (intracellular)
   Genes: CHY_0517 or CHY_0518 or CHY_0520 or CHY_1594 or CHY_0713
   KEGG R00014

18. pyruvate:ferredoxin 2-oxidoreductase (CoA-acetylating), EC 1.2.7.-, 1.2.7.1
   H(+) + CO(2) + reduced ferredoxin + acetyl-CoA(4-) ⇌ CoA + oxidized ferredoxin + pyruvate  (intracellular)
   Genes: CHY_0713
   KEGG R01196

19. ATP:pyruvate 2-O-phosphotransferase, EC 2.7.1.40
   pyruvate + ATP ⇌ H(+) + ADP + phosphoenolpyruvate  (intracellular)
   Genes: CHY_1144 or CHY_0215 or MetaCyc_GJCN_1143_MONOMER
   KEGG R00200

20. (S)-Lactate:NAD+ oxidoreductase, EC 1.1.1.27
   H(+) + NADH(2-) + pyruvate ⇌ (S)-lactate + NAD(+)  (intracellular)
   KEGG R00703

21. ATP:D-fructose-6-phosphate 1-phosphotransferase, EC 2.7.1.11
   H(+) + D-fructofuranose 1,6-bisphosphate(4-) + ADP ⇌ ATP + beta-D-fructofuranose 6-phosphate(2-)  (intracellular)
   Genes: CHY_1143 or CHY_1349 or CHY_0787 or CHY_1039 or MetaCyc_GJCN_1348_MONOMER or MetaCyc_GJCN_1142_MONOMER
   KEGG R00756, R04779

22. D-Fructose-1,6-bisphosphate 1-phosphohydrolase, EC 3.1.3.11
   H2O + D-fructofuranose 1,6-bisphosphate(4-) ⇌ beta-D-fructofuranose 6-phosphate(2-) + phosphate  (intracellular)
   Genes: CHY_0787 or CHY_1039 or CHY_1143 or CHY_1349 or MetaCyc_GJCN_787_MONOMER
   KEGG R00762, R04780

23. alpha-D-Glucose 6-phosphate ketol-isomerase, EC 5.3.1.9
   beta-D-fructofuranose 6-phosphate(2-) ⇌ alpha-D-glucose 6-phosphate(2-)  (intracellular)
   Genes: CHY_0239 or MetaCyc_GJCN_240_MONOMER
   KEGG R02740

24. alpha-D-Glucose 6-phosphate ketol-isomerase, EC 5.1.3.15, 5.3.1.9
   alpha-D-glucose 6-phosphate(2-) ⇌ beta-D-glucose 6-phosphate(2-)  (intracellular)
   Genes: CHY_0239
   KEGG R02739

25. D-glucose-6-phosphate aldose-ketose-isomerase, EC 5.3.1.9
   beta-D-fructofuranose 6-phosphate(2-) ⇌ beta-D-glucose 6-phosphate(2-)  (intracellular)
   Genes: CHY_0239 or MetaCyc_GJCN_240_MONOMER
   KEGG R00771, R03321

26. ATP:beta-D-glucose 6-phosphotransferase, EC 2.7.1.1, 2.7.1.2
   H(+) + beta-D-glucose 6-phosphate(2-) + ADP ⇌ beta-D-glucose + ATP  (intracellular)
   Genes: CHY_0270 or MetaCyc_GJCN_271_MONOMER
   KEGG R01600

27. Polyphosphate:D-glucose 6-phosphotransferase, EC 2.7.1.63
   beta-D-glucose + an oligophosphate ⇌ an oligophosphate + beta-D-glucose 6-phosphate(2-)  (intracellular)
   Genes: CHY_0270
   KEGG R02187

28. Polyphosphate:D-glucose 6-phosphotransferase, EC 2.7.1.63
   an oligophosphate + alpha-D-glucose ⇌ an oligophosphate + alpha-D-glucose 6-phosphate(2-)  (intracellular)
   Genes: CHY_0270
   KEGG R02189

29. ATP:alpha-D-glucose 6-phosphotransferase, EC 2.7.1.1, 2.7.1.2
   H(+) + alpha-D-glucose 6-phosphate(2-) + ADP ⇌ ATP + alpha-D-glucose  (intracellular)
   Genes: CHY_0270
   KEGG R01786

30. alpha-D-Glucose 6-phosphate phosphohydrolase, EC 3.1.3.9
   H2O + alpha-D-glucose 6-phosphate(2-) ⇌ phosphate + alpha-D-glucose  (intracellular)
   Genes: CHY_0270
   KEGG R01788

31. ADP:D-glucose 6-phosphotransferase, EC 2.7.1.147
   H(+) + AMP + alpha-D-glucose 6-phosphate(2-) ⇌ ADP + alpha-D-glucose  (intracellular)
   Genes: CHY_0270
   KEGG R09085

32. D-glucose 1-epimerase, EC 5.1.3.3
   beta-D-glucose ⇌ alpha-D-glucose  (intracellular)
   KEGG R01602

33. alpha-D-Glucose 1-phosphate 1,6-phosphomutase, EC 5.4.2.10, 5.4.2.2, 5.4.2.5, 5.4.2.6, 5.4.2.8
   alpha-D-glucose 6-phosphate(2-) ⇌ alpha-D-glucose 1-phosphate(2-)  (intracellular)
   Genes: MetaCyc_GJCN_2579_MONOMER
   KEGG R00959

34. ADP:D-glucose 6-phosphotransferase, EC 2.7.1.147
   H(+) + AMP + beta-D-glucose 6-phosphate(2-) ⇌ beta-D-glucose + ADP  (intracellular)
   Genes: CHY_0270
   KEGG R09086

35. ADP:D-fructose-6-phosphate 1-phosphotransferase, EC 2.7.1.146
   H(+) + AMP + D-fructofuranose 1,6-bisphosphate(4-) ⇌ ADP + beta-D-fructofuranose 6-phosphate(2-)  (intracellular)
   Genes: CHY_0787 or CHY_1039 or CHY_1143 or CHY_1349
   KEGG R05805, R09084

36. Acetate:CoA ligase (ADP-forming), EC 6.2.1.13
   CoA + acetate + ATP ⇌ acetyl-CoA(4-) + ADP + phosphate  (intracellular)
   Genes: CHY_0264 or CHY_0249 or CHY_0572 or CHY_0659 or MetaCyc_GJCN_265_MONOMER
   KEGG R00229

37. Acetate:CoA ligase (AMP-forming), EC 6.2.1.1
   diphosphate(3-) + AMP + acetyl-CoA(4-) ⇌ CoA + acetate + ATP  (intracellular)
   Genes: CHY_0249 or CHY_0572 or CHY_0659 or CHY_0264 or MetaCyc_GJCN_573_MONOMER or MetaCyc_GJCN_250_MONOMER or MetaCyc_GJCN_659_MONOMER
   KEGG R00235

Subsystem: Glycolysis / Gluconeogenesis